Purine metabolism in Phocaeicola coprocola DSM 17136
Subsystem of 470145.6 (emmamglass/ProbioticsAndWomensHealth), a genome-scale metabolic model of Phocaeicola coprocola DSM 17136. It holds 75 reactions and 78 genes.
The model file names no subsystems; reactions are grouped by the subsystem or pathway that their identifiers have in BiGG, VMH, KEGG or MetaCyc, so a group may be only a fragment of its pathway.
Gene identifiers with a prefix, such as rga:RGR602_CH00817, appear to be sequence matches in KEGG and can belong to other species.

reaction | equation | compartment | EC | gene rule | PMID
Adenylate Cyclase, Nucleus | ATP => cAMP + PPi + H+ | cytosol | 4.6.1.1 | rga:RGR602_CH00817 or lfs:HFV01_24045 or oxy:HCG48_15465 or bof:FQV39_14950 or rhl:LPU83_pLPU83d0820 or alti:ALE3EI_2218 or mtt:Ftrac_1305 or ter:Tery_3412 or btho:Btheta7330_04731 | -
Adenosine 3',5'-Phosphate 5'-Nucleotidohydrolase, Nucleus | H2O + cAMP => AMP + H+ | cytosol | 3.1.4.17, 3.1.4.53 | rub:GBA63_07180 or gdi:GDI1164 or ntn:D5366_02110 or ccoh:SAMEA4530647_0482 or dfe:Dfer_0992 or lcp:LC55x_3264 | -
Guanylate Cyclase, Nucleus | GTP => cGMP + PPi + H+ | cytosol | 4.6.1.1, 4.6.1.2 | rga:RGR602_CH00817 or lfs:HFV01_24045 or oxy:HCG48_15465 or bof:FQV39_14950 or rhl:LPU83_pLPU83d0820 or alti:ALE3EI_2218 or mtt:Ftrac_1305 or ter:Tery_3412 or btho:Btheta7330_04731 | -
3.6.4.9-RXN | H2O + ATP => ADP + Phosphate + H+ | cytosol | 3.6.1.15, 3.6.1.3, 3.6.1.5 | cia:BEN51_12455 or hvn:EI420_02310 or bsa:Bacsa_2673 or tjr:TherJR_2241 | -
Sulfate Adenylyltransferase | APS + PPi => Sulfate + ATP | cytosol | 2.7.7.4 | pmob:HG718_01310 or bbt:BBta_6984 or thap:FNC98_04310 or aol:S58_11700 or rpc:RPC_4017 or nde:NIDE0411 or bsa:Bacsa_3019 or fer:FNB15_04195 or bsa:Bacsa_3018 or kfl:Kfla_3323 | -
Adenylylsulfate Kinase | ATP + APS <=> 3-phosphoadenylylsulfate + ADP + H+ | cytosol | 2.7.1.25 | pmob:HG718_01310 or bbt:BBta_6984 or aol:S58_11700 or rpc:RPC_4017 or nde:NIDE0411 or fer:FNB15_04195 or bcac:CGC64_10415 | -
ATP:IDP phosphotransferase | IDP + ATP <=> ITP + ADP | cytosol | 2.7.4.6 | bsa:Bacsa_0793 | -
Inosine 5'-triphosphate pyrophosphohydrolase | H2O + ITP => PPi + 2 H+ + IMP | cytosol | 3.6.1.-, 3.6.1.19, 3.6.1.8 | ntr:B0W44_04475 or bsa:Bacsa_2286 or bfr:BF1048 | -
5'-AMP nucleotidase | H2O + IMP <=> Inosine + Phosphate | cytosol | 3.1.3.5, 3.1.3.99 | bsa:Bacsa_3012 or dun:FDZ78_08885 or bsa:Bacsa_1491 | -
Inosine Kinase | ATP + Inosine <=> ADP + H+ + IMP | cytosol | 2.7.1.73 | mfc:BRM9_1693 | -
IMP dehydrogenase | H2O + NAD + IMP <=> NADH + H+ + XMP | cytosol | 1.1.1.205 | mig:Metig_1011 or bsa:Bacsa_2961 or oct:FTO60_08050 | -
Xanthosine 5'-Phosphate Phosphohydrolase | XMP + H2O => Xanthosine + Phosphate | cytosol | 3.1.3.5 | bsa:Bacsa_3012 or dun:FDZ78_08885 or bsa:Bacsa_1491 | -
Gmp Synthetase | ATP + NH3 + XMP => PPi + AMP + 3 H+ + GMP | cytosol | 6.3.4.1, 6.3.5.2 | bvu:BVU_3587 or chv:CHELV3228_0390 | -
5'-AMP nucleotidase | GMP + H2O <=> Guanosine + Phosphate | cytosol | 3.1.3.5 | bsa:Bacsa_3012 or dun:FDZ78_08885 or bsa:Bacsa_1491 | -
ATP:guanosine 5'-phosphotransferase | ATP + Guanosine <=> ADP + H+ + GMP | cytosol | 2.7.1.73 | mfc:BRM9_1693 | -
Guanylate Kinase | ATP + H+ + GMP <=> ADP + GDP | cytosol | 2.7.4.8 | boa:Bovatus_01960 | -
GMP synthase | H2O + ATP + L-Glutamine + XMP => PPi + AMP + L-Glutamate + 3 H+ + GMP | cytosol | 6.3.5.2 | bvu:BVU_3587 or chv:CHELV3228_0390 | -
ADENYLOSUCCINATE-SYNTHASE-RXN | GTP + L-Aspartate + IMP => Adenylosuccinate + Phosphate + GDP + 2 H+ | cytosol | 6.3.4.4 | bsa:Bacsa_1789 | -
6-N-(1,2-dicarboxyethyl)AMP AMP-lyase | Adenylosuccinate <=> AMP + Fumarate | cytosol | 4.3.2.2 | bsa:Bacsa_1904 | -
6-N-(1,2-Dicarboxyethyl)Amp Amp-Lyase | SAICAR <=> Fumarate + AICAR | cytosol | 4.3.2.2 | bsa:Bacsa_1904 | -
10-Formyltetrahydrofolate:5'-phosphoribosyl-5-amino-4- | 10-Formyltetrahydrofolate + AICAR <=> Tetrahydrofolate + FAICAR | cytosol | 2.1.2.3 | bvu:BVU_1821 or bis:DXK01_009470 | -
Phosphoribosylglycinamide Formyltransferase | 10-Formyltetrahydrofolate + GAR <=> H+ + Tetrahydrofolate + N-Formyl-GAR | cytosol | 2.1.2.2 | bsa:Bacsa_1332 or bsa:Bacsa_2232 | -
Phosphoribosylformylglycinamidine Synthase | H2O + ATP + L-Glutamine + N-Formyl-GAR => 5'-Phosphoribosylformylglycinamidine + ADP + Phosphate + L-Glutamate + H+ | cytosol | 6.3.5.3 | bsa:Bacsa_0773 | -
Phosphoribosylformylglycinamidine Cyclo-Ligase | ATP + 5'-Phosphoribosylformylglycinamidine <=> AIR + ADP + Phosphate + H+ | cytosol | 6.3.3.1 | bsa:Bacsa_3393 | -
IMP 1,2-hydrolase (decyclizing) | FAICAR => H2O + IMP | cytosol | 2.1.2.3, 3.5.4.10 | bvu:BVU_1821 or bis:DXK01_009470 | -
ATP:ADP phosphatransferase | => | several | - | bsa:Bacsa_0793 | - Closed in the default model.
Gdp Phosphotransferase | GDP + ATP <=> ADP + GTP | cytosol | 2.7.4.6 | bsa:Bacsa_0793 | -
Atp:Didp Phosphotransferase | dIDP + ATP <=> dITP + ADP | cytosol | 2.7.4.6 | bsa:Bacsa_0793 | -
2'-Deoxyinosine-5'-triphosphate pyrophosphohydrolase | H2O + dITP => dIMP + PPi + 2 H+ | cytosol | 3.6.1.-, 3.6.1.19 | ntr:B0W44_04475 or bsa:Bacsa_2286 or bfr:BF1048 | -
5'-Nucleotidase | H2O + AMP => Adenosine + Phosphate | cytosol | 3.1.3.5 | bsa:Bacsa_3012 or dun:FDZ78_08885 or bsa:Bacsa_1491 | -
Purine Nucleoside Phosphorylase | Phosphate + Adenosine <=> Adenine + Ribose 1-phosphate | cytosol | 2.4.2.1 | bdh:GV66_08300 | -
ADENPRIBOSYLTRAN-RXN | Adenine + PRPP => PPi + AMP + H+ | cytosol | 2.4.2.7, 2.4.2.8 | bsa:Bacsa_2404 or bvu:BVU_1681 | -
Deoxyadenosine:orthophosphate ribosyltransferase | Adenine + deoxyribose-1-phosphate => Phosphate + Deoxyadenosine | cytosol | 2.4.2.1 | bdh:GV66_08300 | -
Amp Phosphoribohydrolase | H2O + AMP <=> alpha-D-Ribose 5-phosphate + Adenine | cytosol | 3.2.2.4 | bvu:BVU_3313 | -
Inosine:Phosphate Alpha-D-Ribosyltransferase | HYXN + Ribose 1-phosphate => Phosphate + Inosine | cytosol | 2.4.2.1, 2.4.2.15 | bdh:GV66_08300 | -
Xanthosine:Orthophosphate Ribosyltransferase | XAN + Ribose 1-phosphate => Phosphate + Xanthosine | cytosol | 2.4.2.-, 2.4.2.1 | bdh:GV66_08300 | -
Purine Nucleoside Phosphorylase | Guanine + Ribose 1-phosphate => Phosphate + Guanosine | cytosol | 2.4.2.1, 2.4.2.15 | bdh:GV66_08300 | -
2'-Deoxyadenosine 5'-monophosphate phosphohydrolase | dAMP + H2O => Deoxyadenosine + Phosphate | cytosol | 3.1.3.5 | bsa:Bacsa_3012 or dun:FDZ78_08885 or bsa:Bacsa_1491 | -
Phosphoribosylaminoimidazole-Succinocarboxamide Synthetase | 5'-Phosphoribosyl-4-carboxy-5-aminoimidazole + ATP + L-Aspartate => SAICAR + ADP + Phosphate + 2 H+ | cytosol | 6.3.2.6 | bsa:Bacsa_0144 | -
Gtp Diphosphokinase | ATP + GTP <=> Guanosine 5'-triphosphate,3'-diphosphate + AMP + 2 H+ | cytosol | 2.7.6.5 | bsa:Bacsa_1496 or bsa:Bacsa_1550 | -
Guanosine-5'-Triphosphate,3'-Diphosphate Pyrophosphatase | H2O + Guanosine 5'-triphosphate,3'-diphosphate => Phosphate + H+ + Guanosine 3',5'-bis(diphosphate) | cytosol | 3.6.1.11, 3.6.1.40 | bsa:Bacsa_3300 or top:TOPB45_0837 or thet:F1847_00030 | -
Guanosine-3',5'-bis(diphosphate) 3'-pyrophosphohydrolase | Guanosine 3',5'-bis(diphosphate) + H2O => PPi + GDP | cytosol | 3.1.7.2 | bsa:Bacsa_1496 or bsa:Bacsa_1550 | -
Diphosphate 5-Phospho-Alpha-D-Ribosyltransferase | Guanine + PRPP => PPi + H+ + GMP | cytosol | 2.4.2.22, 2.4.2.7, 2.4.2.8 | bsa:Bacsa_2045 or bsa:Bacsa_2404 or bvu:BVU_1681 | -
1-(5'-Phosphoribosyl)-5-Amino-4-Imidazolecarboxamide:Pyrophosphate Phosphoribosyltransferase | 5-Amino-4-imidazolecarboxyamide + PRPP => AICAR + PPi + H+ | cytosol | 2.4.2.7 | bsa:Bacsa_2404 | -
2',3'-Cyclic GMP 3'-nucleotidohydrolase | 2',3'-Cyclic GMP + H2O <=> Gp + H+ | cytosol | 3.1.4.16 | bsa:Bacsa_0854 | -
3'-nucleotidase (GMP) | H2O + Gp => Phosphate + Guanosine | cytosol | 3.1.3.6 | bsa:Bacsa_0854 | -
2',3'-Cyclic AMP 3'-nucleotidohydrolase | 2',3'-Cyclic AMP + H2O <=> 3'-AMP + H+ | cytosol | 3.1.4.16 | bsa:Bacsa_0854 | -
3'-Adenosine monophosphate phosphohydrolase | H2O + 3'-AMP => Phosphate + Adenosine | cytosol | 3.1.3.6 | bsa:Bacsa_0854 | -
5-carboxyamino-1-(5-phospho-D-ribosyl)imidazole carboxymutase | 5'-Phosphoribosyl-4-carboxy-5-aminoimidazole => 5-phosphoribosyl-5-carboxyaminoimidazole + H+ | cytosol | 5.4.99.18 | bsa:Bacsa_1982 | -
GTP:pyruvate 2-O-phosphotransferase | GDP + Phosphoenolpyruvate + H+ <=> Pyruvate + GTP | cytosol | 2.7.1.40 | bsa:Bacsa_2452 | -
dATP:pyruvate O2-phosphotransferase | Phosphoenolpyruvate + H+ + dGDP <=> Pyruvate + dGTP | cytosol | 2.7.1.40 | bsa:Bacsa_2452 | -
dATP:pyruvate 2-O-phosphotransferase | Phosphoenolpyruvate + H+ + dADP <=> Pyruvate + dATP | cytosol | 2.7.1.40 | bsa:Bacsa_2452 | -
Dadp Phosphotransferase | dADP + ATP <=> dATP + ADP | cytosol | 2.7.4.6 | bsa:Bacsa_0793 | -
Dgdp Phosphotransferase | dGDP + ATP <=> dGTP + ADP | cytosol | 2.7.4.6 | bsa:Bacsa_0793 | -
dGTP triphosphohydrolase | H2O + dGTP <=> Deoxyguanosine + H+ + Triphosphate | cytosol | 3.1.5.1 | bsa:Bacsa_1917 | -
2'-Deoxyguanosine 5'-triphosphate diphosphohydrolase | H2O + dGTP => PPi + 2 H+ + dGMP | cytosol | 3.6.1.-, 3.6.1.19 | ntr:B0W44_04475 or bsa:Bacsa_2286 or bfr:BF1048 | -
2'-Deoxyguanosine 5'-monophosphate phosphohydrolase | dGMP + H2O => Deoxyguanosine + Phosphate | cytosol | 3.1.3.5 | bsa:Bacsa_3012 or dun:FDZ78_08885 or bsa:Bacsa_1491 | -
Dgmp Phosphotransferase | ATP + H+ + dGMP <=> ADP + dGDP | cytosol | 2.7.4.12, 2.7.4.8 | boa:Bovatus_01960 | -
2'-Deoxyguanosine 5'-diphosphate:oxidized-thioredoxin | GDP + trdrd <=> H2O + dGDP + trdox | cytosol | 1.17.4.1 | bsa:Bacsa_0104 or pbq:C3V37_05905 | -
2'-Deoxyadenosine 5'-diphosphate:oxidized-thioredoxin | ADP + trdrd <=> H2O + dADP + trdox | cytosol | 1.17.4.1 | bsa:Bacsa_0104 or pbq:C3V37_05905 | -
Atp:Damp Phosphotransferase | ATP + H+ + dAMP <=> ADP + dADP | cytosol | 2.7.4.11, 2.7.4.3 | bsa:Bacsa_1855 | -
Guanine Deaminase | H2O + H+ + Guanine => NH3 + XAN | cytosol | 3.5.4.3 | bsa:Bacsa_1873 | -
Xmp:Pyrophosphate Phosphoribosyltransferase | XAN + PRPP => PPi + H+ + XMP | cytosol | 2.4.2.22, 2.4.2.8 | bsa:Bacsa_2045 or bvu:BVU_1681 | -
Deoxyguanosine:orthophosphate ribosyltransferase | deoxyribose-1-phosphate + Guanine => Phosphate + Deoxyguanosine | cytosol | 2.4.2.1, 2.4.2.4 | bdh:GV66_08300 | -
Deoxyinosine:orthophosphate ribosyltransferase | HYXN + deoxyribose-1-phosphate => Deoxyinosine + Phosphate | cytosol | 2.4.2.1, 2.4.2.4 | bdh:GV66_08300 | -
Adenylokinase | ATP + AMP + H+ <=> 2 ADP | cytosol | 2.7.4.3 | bsa:Bacsa_1855 | -
Glutamine Ribosylpyrophosphate 5-Phosphate Amidotransferase | H2O + L-Glutamine + PRPP => 5-Phosphoribosylamine + PPi + L-Glutamate + H+ | cytosol | 2.4.2.14 | bsa:Bacsa_3554 or bsa:Bacsa_3402 | -
Phosphoribosylglycinamide Synthetase | ATP + Glycine + 5-Phosphoribosylamine => ADP + Phosphate + H+ + GAR | cytosol | 6.3.4.13 | bsa:Bacsa_2261 | -
XTP pyrophosphohydrolase | XTP + H2O => PPi + 2 H+ + XMP | cytosol | 3.6.1.-, 3.6.1.19, 3.6.1.66 | ntr:B0W44_04475 or bsa:Bacsa_2286 or bfr:BF1048 | -
GTP diphosphohydrolase (diphosphate-forming) | H2O + GTP => PPi + 2 H+ + GMP | cytosol | 3.6.1.19, 3.6.1.8 | ntr:B0W44_04475 or bsa:Bacsa_2286 or bfr:BF1048 | -
Hydroxyisourate Hydrolase | 5-Hydroxyisourate + H2O <=> 5-Hydroxy-2-oxo-4-ureido-2,5-dihydro-1H-imidazole-5-carboxylate + H+ | cytosol | 3.5.2.17 | ran:Riean_1137 | -
APS:ATP adenylyltransferase | ATP + APS => AppppA + Sulfate + H+ | cytosol | 2.7.7.53 | mmal:CKJ54_13250 or paeq:R50912_01205 | -
ADP:ATP adenylyltransferase | ATP + ADP => Phosphate + H+ + AppppA | cytosol | 2.7.7.53 | mmal:CKJ54_13250 or paeq:R50912_01205 | -
Adp-Ribose Pyrophosphatase | ADPribose + H2O => AMP + 2 H+ + ribose-5-phosphate | cytosol | 3.6.1.-, 3.6.1.13, 3.6.1.21 | bsa:Bacsa_2349 | -
Hypoxanthine Phosphoribosyltransferase | PRPP + HYXN => PPi + H+ + IMP | cytosol | 2.4.2.8 | bvu:BVU_1681 | -

Genes: bvu:BVU_1821, bis:DXK01_009470, bsa:Bacsa_1332, bsa:Bacsa_2232, rga:RGR602_CH00817, lfs:HFV01_24045, oxy:HCG48_15465, bof:FQV39_14950, rhl:LPU83_pLPU83d0820, alti:ALE3EI_2218, mtt:Ftrac_1305, ter:Tery_3412, btho:Btheta7330_04731, cia:BEN51_12455, hvn:EI420_02310, bsa:Bacsa_2673, tjr:TherJR_2241, pmob:HG718_01310, bbt:BBta_6984, thap:FNC98_04310, aol:S58_11700, rpc:RPC_4017, nde:NIDE0411, bsa:Bacsa_3019, fer:FNB15_04195, bsa:Bacsa_3018, kfl:Kfla_3323, bcac:CGC64_10415, bsa:Bacsa_0793, bsa:Bacsa_3012, dun:FDZ78_08885, bsa:Bacsa_1491, mfc:BRM9_1693, bsa:Bacsa_0144, bsa:Bacsa_1496, bsa:Bacsa_1550, rub:GBA63_07180, gdi:GDI1164, ntn:D5366_02110, ccoh:SAMEA4530647_0482, dfe:Dfer_0992, lcp:LC55x_3264, bsa:Bacsa_2045, bvu:BVU_1681, bsa:Bacsa_2404, mig:Metig_1011, bsa:Bacsa_2961, oct:FTO60_08050, bsa:Bacsa_0854, bvu:BVU_3587, chv:CHELV3228_0390, bsa:Bacsa_1982, bsa:Bacsa_2452, bsa:Bacsa_1873, bdh:GV66_08300, bsa:Bacsa_3300, top:TOPB45_0837, thet:F1847_00030, bsa:Bacsa_1789, bsa:Bacsa_1917, boa:Bovatus_01960, bsa:Bacsa_1855, bsa:Bacsa_3554, bsa:Bacsa_3402, ntr:B0W44_04475, bsa:Bacsa_2286, bfr:BF1048, bsa:Bacsa_0773, bsa:Bacsa_2261, bsa:Bacsa_3393, ran:Riean_1137, bsa:Bacsa_1904, bvu:BVU_3313, bsa:Bacsa_0104, pbq:C3V37_05905, mmal:CKJ54_13250, paeq:R50912_01205, bsa:Bacsa_2349